A KEGG organism pathway
Organism: Bifidobacterium longum NCC2705 (Prokaryotes > Bacteria > Actinomycetota > Bifidobacterium)
Derived from the reference map by orthology, which does not show that the pathway is active here.

## Reactions
Isochorismate => 2-Succinyl-5-enolpyruvyl-6-hydroxy-3-cyclohexene-1-carboxylate. Isochorismate + 2-Oxoglutarate <=> 2-Succinyl-5-enolpyruvyl-6-hydroxy-3-cyclohexene-1-carboxylate + CO2 (R08165, EC 2.2.1.9). Catalysed by 2-succinyl-5-enolpyruvyl-6-hydroxy-3-cyclohexene-1-carboxylate synthase: BL0231.
1,4-Dihydroxy-2-naphthoate + all-trans-Polyprenyl diphosphate => Demethylmenaquinol. all-trans-Polyprenyl diphosphate + 1,4-Dihydroxy-2-naphthoate <=> Demethylmenaquinol + Diphosphate + CO2 (R10757, EC 2.5.1.74). Catalysed by 1,4-dihydroxy-2-naphthoate polyprenyltransferase: BL1655.

The pathway described above: Ubiquinone and other terpenoid-quinone biosynthesis - Bifidobacterium longum NCC2705
KEGG pathway blo00130
Class: Metabolism > Metabolism of cofactors and vitamins
